Fatty acid metabolism - Bartonella sp. WD16.2
KEGG pathway barw01212
Organism: Bartonella sp. WD16.2 (Prokaryotes > Bacteria > Alphaproteobacteria > Bartonella)
Projected from a reference pathway through KEGG orthologs, so not all of it need apply to this organism.
Class: Pathway map

Fatty acid biosynthesis, elongation (module M00083, complete in this genome):
Step 1: Acetyl-[acyl-carrier protein] + Malonyl-[acyl-carrier protein] => Acetoacetyl-[acp]. Acetyl-[acyl-carrier protein] + Malonyl-[acyl-carrier protein] <=> Acetoacetyl-[acp] + CO2 + Acyl-carrier protein (R04355, EC 2.3.1.179, 2.3.1.41). Catalysed by 3-oxoacyl-[acyl-carrier-protein] synthase I: BWD162_000110; 3-oxoacyl-[acyl-carrier-protein] synthase II: BWD162_003470, BWD162_004730, BWD162_004740.
Step 2: Acetoacetyl-[acp] => (3R)-3-Hydroxybutanoyl-[acyl-carrier protein]. (3R)-3-Hydroxybutanoyl-[acyl-carrier protein] + NADP+ <=> Acetoacetyl-[acp] + NADPH + H+ (R04533, EC 1.1.1.100). Catalysed by 3-oxoacyl-[acyl-carrier protein] reductase: BWD162_003450.
Step 3: (3R)-3-Hydroxybutanoyl-[acyl-carrier protein] => But-2-enoyl-[acyl-carrier protein]. (3R)-3-Hydroxybutanoyl-[acyl-carrier protein] <=> But-2-enoyl-[acyl-carrier protein] + H2O (R04428, EC 4.2.1.59). Catalysed by 3-hydroxyacyl-[acyl-carrier protein] dehydratase / trans-2-decenoyl-[acyl-carrier protein] isomerase: BWD162_000120; 3-hydroxyacyl-[acyl-carrier-protein] dehydratase: BWD162_004400.
Step 4: But-2-enoyl-[acyl-carrier protein] => Butyryl-[acp]. Butyryl-[acp] + NAD+ <=> But-2-enoyl-[acyl-carrier protein] + NADH + H+ (R04429, EC 1.3.1.9). Catalysed by enoyl-[acyl-carrier protein] reductase I: BWD162_000090, BWD162_002470. Alternatively: Butyryl-[acp] + NADP+ <=> But-2-enoyl-[acyl-carrier protein] + NADPH + H+ (R04430, EC 1.3.1.10). Catalysed by enoyl-[acyl-carrier protein] reductase I: BWD162_000090, BWD162_002470.
Step 5: Butyryl-[acp] + Malonyl-[acyl-carrier protein] => 3-Oxohexanoyl-[acp]. Butyryl-[acp] + Malonyl-[acyl-carrier protein] <=> 3-Oxohexanoyl-[acp] + CO2 + Acyl-carrier protein (R04952, EC 2.3.1.179, 2.3.1.41). Catalysed by 3-oxoacyl-[acyl-carrier-protein] synthase I: BWD162_000110; 3-oxoacyl-[acyl-carrier-protein] synthase II: BWD162_003470, BWD162_004730, BWD162_004740.
Step 6: 3-Oxohexanoyl-[acp] => (3R)-3-Hydroxyhexanoyl-[acyl-carrier protein]. (3R)-3-Hydroxyhexanoyl-[acyl-carrier protein] + NADP+ <=> 3-Oxohexanoyl-[acp] + NADPH + H+ (R04953, EC 1.1.1.100). Catalysed by 3-oxoacyl-[acyl-carrier protein] reductase: BWD162_003450.
Step 7: (3R)-3-Hydroxyhexanoyl-[acyl-carrier protein] => trans-Hex-2-enoyl-[acp]. (3R)-3-Hydroxyhexanoyl-[acyl-carrier protein] <=> trans-Hex-2-enoyl-[acp] + H2O (R04954, EC 4.2.1.59). Catalysed by 3-hydroxyacyl-[acyl-carrier protein] dehydratase / trans-2-decenoyl-[acyl-carrier protein] isomerase: BWD162_000120; 3-hydroxyacyl-[acyl-carrier-protein] dehydratase: BWD162_004400.
Step 8: trans-Hex-2-enoyl-[acp] => Hexanoyl-[acp]. Hexanoyl-[acp] + NAD+ <=> trans-Hex-2-enoyl-[acp] + NADH + H+ (R04955, EC 1.3.1.9). Catalysed by enoyl-[acyl-carrier protein] reductase I: BWD162_000090, BWD162_002470. Alternatively: Hexanoyl-[acp] + NADP+ <=> trans-Hex-2-enoyl-[acp] + NADPH + H+ (R04956, EC 1.3.1.10). Catalysed by enoyl-[acyl-carrier protein] reductase I: BWD162_000090, BWD162_002470.
Step 9: Hexanoyl-[acp] + Malonyl-[acyl-carrier protein] => 3-Oxooctanoyl-[acp]. Hexanoyl-[acp] + Malonyl-[acyl-carrier protein] <=> 3-Oxooctanoyl-[acp] + CO2 + Acyl-carrier protein (R04957, EC 2.3.1.179, 2.3.1.41). Catalysed by 3-oxoacyl-[acyl-carrier-protein] synthase I: BWD162_000110; 3-oxoacyl-[acyl-carrier-protein] synthase II: BWD162_003470, BWD162_004730, BWD162_004740.
Step 10: 3-Oxooctanoyl-[acp] => (3R)-3-Hydroxyoctanoyl-[acyl-carrier protein]. (3R)-3-Hydroxyoctanoyl-[acyl-carrier protein] + NADP+ <=> 3-Oxooctanoyl-[acp] + NADPH + H+ (R04536, EC 1.1.1.100). Catalysed by 3-oxoacyl-[acyl-carrier protein] reductase: BWD162_003450.
Step 11: (3R)-3-Hydroxyoctanoyl-[acyl-carrier protein] => trans-Oct-2-enoyl-[acp]. (3R)-3-Hydroxyoctanoyl-[acyl-carrier protein] <=> trans-Oct-2-enoyl-[acp] + H2O (R04537, EC 4.2.1.59). Catalysed by 3-hydroxyacyl-[acyl-carrier protein] dehydratase / trans-2-decenoyl-[acyl-carrier protein] isomerase: BWD162_000120; 3-hydroxyacyl-[acyl-carrier-protein] dehydratase: BWD162_004400.
Step 12: trans-Oct-2-enoyl-[acp] => Octanoyl-[acp]. Octanoyl-[acp] + NAD+ <=> trans-Oct-2-enoyl-[acp] + NADH + H+ (R04958, EC 1.3.1.9). Catalysed by enoyl-[acyl-carrier protein] reductase I: BWD162_000090, BWD162_002470. Alternatively: Octanoyl-[acp] + NADP+ <=> trans-Oct-2-enoyl-[acp] + NADPH + H+ (R04959, EC 1.3.1.10). Catalysed by enoyl-[acyl-carrier protein] reductase I: BWD162_000090, BWD162_002470.
Step 13: Octanoyl-[acp] + Malonyl-[acyl-carrier protein] => 3-Oxodecanoyl-[acp]. Octanoyl-[acp] + Malonyl-[acyl-carrier protein] <=> 3-Oxodecanoyl-[acp] + CO2 + Acyl-carrier protein (R04960, EC 2.3.1.179, 2.3.1.41). Catalysed by 3-oxoacyl-[acyl-carrier-protein] synthase I: BWD162_000110; 3-oxoacyl-[acyl-carrier-protein] synthase II: BWD162_003470, BWD162_004730, BWD162_004740.
Step 14: 3-Oxodecanoyl-[acp] => (3R)-3-Hydroxydecanoyl-[acyl-carrier protein]. (3R)-3-Hydroxydecanoyl-[acyl-carrier protein] + NADP+ <=> 3-Oxodecanoyl-[acp] + NADPH (R04534, EC 1.1.1.100). Catalysed by 3-oxoacyl-[acyl-carrier protein] reductase: BWD162_003450.
Step 15: (3R)-3-Hydroxydecanoyl-[acyl-carrier protein] => trans-Dec-2-enoyl-[acp]. (3R)-3-Hydroxydecanoyl-[acyl-carrier protein] <=> trans-Dec-2-enoyl-[acp] + H2O (R04535, EC 4.2.1.59). Catalysed by 3-hydroxyacyl-[acyl-carrier protein] dehydratase / trans-2-decenoyl-[acyl-carrier protein] isomerase: BWD162_000120; 3-hydroxyacyl-[acyl-carrier-protein] dehydratase: BWD162_004400.
Step 16: trans-Dec-2-enoyl-[acp] => Decanoyl-[acp]. Decanoyl-[acp] + NAD+ <=> trans-Dec-2-enoyl-[acp] + NADH + H+ (R04961, EC 1.3.1.9). Catalysed by enoyl-[acyl-carrier protein] reductase I: BWD162_000090, BWD162_002470. Alternatively: Decanoyl-[acp] + NADP+ <=> trans-Dec-2-enoyl-[acp] + NADPH + H+ (R04962, EC 1.3.1.10). Catalysed by enoyl-[acyl-carrier protein] reductase I: BWD162_000090, BWD162_002470.
Step 17: Decanoyl-[acp] + Malonyl-[acyl-carrier protein] => 3-Oxododecanoyl-[acp]. Decanoyl-[acp] + Malonyl-[acyl-carrier protein] <=> 3-Oxododecanoyl-[acp] + CO2 + Acyl-carrier protein (R04963, EC 2.3.1.179, 2.3.1.41). Catalysed by 3-oxoacyl-[acyl-carrier-protein] synthase I: BWD162_000110; 3-oxoacyl-[acyl-carrier-protein] synthase II: BWD162_003470, BWD162_004730, BWD162_004740.
Step 18: 3-Oxododecanoyl-[acp] => (3R)-3-Hydroxydodecanoyl-[acyl-carrier protein]. (3R)-3-Hydroxydodecanoyl-[acyl-carrier protein] + NADP+ <=> 3-Oxododecanoyl-[acp] + NADPH + H+ (R04964, EC 1.1.1.100). Catalysed by 3-oxoacyl-[acyl-carrier protein] reductase: BWD162_003450.
Step 19: (3R)-3-Hydroxydodecanoyl-[acyl-carrier protein] => trans-Dodec-2-enoyl-[acp]. (3R)-3-Hydroxydodecanoyl-[acyl-carrier protein] <=> trans-Dodec-2-enoyl-[acp] + H2O (R04965, EC 4.2.1.59). Catalysed by 3-hydroxyacyl-[acyl-carrier protein] dehydratase / trans-2-decenoyl-[acyl-carrier protein] isomerase: BWD162_000120; 3-hydroxyacyl-[acyl-carrier-protein] dehydratase: BWD162_004400.
Step 20: trans-Dodec-2-enoyl-[acp] => Dodecanoyl-[acyl-carrier protein]. Dodecanoyl-[acyl-carrier protein] + NAD+ <=> trans-Dodec-2-enoyl-[acp] + NADH + H+ (R04724, EC 1.3.1.9). Catalysed by enoyl-[acyl-carrier protein] reductase I: BWD162_000090, BWD162_002470. Alternatively: Dodecanoyl-[acyl-carrier protein] + NADP+ <=> trans-Dodec-2-enoyl-[acp] + NADPH + H+ (R04725, EC 1.3.1.10). Catalysed by enoyl-[acyl-carrier protein] reductase I: BWD162_000090, BWD162_002470.
Step 21: Dodecanoyl-[acyl-carrier protein] + Malonyl-[acyl-carrier protein] => 3-Oxotetradecanoyl-[acp]. Dodecanoyl-[acyl-carrier protein] + Malonyl-[acyl-carrier protein] <=> 3-Oxotetradecanoyl-[acp] + CO2 + Acyl-carrier protein (R04726, EC 2.3.1.179, 2.3.1.41). Catalysed by 3-oxoacyl-[acyl-carrier-protein] synthase I: BWD162_000110; 3-oxoacyl-[acyl-carrier-protein] synthase II: BWD162_003470, BWD162_004730, BWD162_004740.
Step 22: 3-Oxotetradecanoyl-[acp] => (3R)-3-Hydroxytetradecanoyl-[acyl-carrier protein]. (3R)-3-Hydroxytetradecanoyl-[acyl-carrier protein] + NADP+ <=> 3-Oxotetradecanoyl-[acp] + NADPH + H+ (R04566, EC 1.1.1.100). Catalysed by 3-oxoacyl-[acyl-carrier protein] reductase: BWD162_003450.
Step 23: (3R)-3-Hydroxytetradecanoyl-[acyl-carrier protein] => trans-Tetradec-2-enoyl-[acp]. (3R)-3-Hydroxytetradecanoyl-[acyl-carrier protein] <=> trans-Tetradec-2-enoyl-[acp] + H2O (R04568, EC 4.2.1.59). Catalysed by 3-hydroxyacyl-[acyl-carrier protein] dehydratase / trans-2-decenoyl-[acyl-carrier protein] isomerase: BWD162_000120; 3-hydroxyacyl-[acyl-carrier-protein] dehydratase: BWD162_004400.
Step 24: trans-Tetradec-2-enoyl-[acp] => Tetradecanoyl-[acp]. Tetradecanoyl-[acp] + NAD+ <=> trans-Tetradec-2-enoyl-[acp] + NADH + H+ (R04966, EC 1.3.1.9). Catalysed by enoyl-[acyl-carrier protein] reductase I: BWD162_000090, BWD162_002470. Alternatively: Tetradecanoyl-[acp] + NADP+ <=> trans-Tetradec-2-enoyl-[acp] + NADPH + H+ (R04967, EC 1.3.1.10). Catalysed by enoyl-[acyl-carrier protein] reductase I: BWD162_000090, BWD162_002470.
Step 25: Tetradecanoyl-[acp] + Malonyl-[acyl-carrier protein] => 3-Oxohexadecanoyl-[acp]. Tetradecanoyl-[acp] + Malonyl-[acyl-carrier protein] <=> 3-Oxohexadecanoyl-[acp] + CO2 + Acyl-carrier protein (R04968, EC 2.3.1.179, 2.3.1.41). Catalysed by 3-oxoacyl-[acyl-carrier-protein] synthase I: BWD162_000110; 3-oxoacyl-[acyl-carrier-protein] synthase II: BWD162_003470, BWD162_004730, BWD162_004740.
Step 26: 3-Oxohexadecanoyl-[acp] => (3R)-3-Hydroxypalmitoyl-[acyl-carrier protein]. (3R)-3-Hydroxypalmitoyl-[acyl-carrier protein] + NADP+ <=> 3-Oxohexadecanoyl-[acp] + NADPH + H+ (R04543, EC 1.1.1.100). Catalysed by 3-oxoacyl-[acyl-carrier protein] reductase: BWD162_003450.
Step 27: (3R)-3-Hydroxypalmitoyl-[acyl-carrier protein] => trans-Hexadec-2-enoyl-[acp]. (3R)-3-Hydroxypalmitoyl-[acyl-carrier protein] <=> trans-Hexadec-2-enoyl-[acp] + H2O (R04544, EC 4.2.1.59). Catalysed by 3-hydroxyacyl-[acyl-carrier protein] dehydratase / trans-2-decenoyl-[acyl-carrier protein] isomerase: BWD162_000120; 3-hydroxyacyl-[acyl-carrier-protein] dehydratase: BWD162_004400.
Step 28: trans-Hexadec-2-enoyl-[acp] => Hexadecanoyl-[acp]. Hexadecanoyl-[acp] + NAD+ <=> trans-Hexadec-2-enoyl-[acp] + NADH + H+ (R04969, EC 1.3.1.9). Catalysed by enoyl-[acyl-carrier protein] reductase I: BWD162_000090, BWD162_002470. Alternatively: Hexadecanoyl-[acp] + NADP+ <=> trans-Hexadec-2-enoyl-[acp] + NADPH + H+ (R04970, EC 1.3.1.10). Catalysed by enoyl-[acyl-carrier protein] reductase I: BWD162_000090, BWD162_002470.

Fatty acid biosynthesis, initiation (module M00082, complete in this genome):
Step 1: Acetyl-CoA => Malonyl-CoA. ATP + Acetyl-CoA + HCO3- <=> ADP + Orthophosphate + Malonyl-CoA (R00742, EC 6.4.1.2). Catalysed by acetyl-CoA carboxylase, biotin carboxylase subunit: BWD162_005700; acetyl-CoA carboxylase carboxyl transferase subunit alpha: BWD162_014380; acetyl-CoA carboxylase carboxyl transferase subunit beta: BWD162_015080; acetyl-CoA carboxylase biotin carboxyl carrier protein: BWD162_005710.
Step 2: Malonyl-CoA => Malonyl-[acyl-carrier protein]. Malonyl-CoA + Acyl-carrier protein <=> CoA + Malonyl-[acyl-carrier protein] (R01626, EC 2.3.1.39). Catalysed by [acyl-carrier-protein] S-malonyltransferase: BWD162_003440.
Step 3: From the substrate of step 1: Acetyl-CoA => Acetyl-[acyl-carrier protein]. Reaction R01624. No gene is listed for this step.
Step 4: Acetyl-[acyl-carrier protein] + Malonyl-[acyl-carrier protein] => Acetoacetyl-[acp]. Reaction R04355 (BWD162_000110, BWD162_003470, BWD162_004730, BWD162_004740), as in step 1 of module M00083.
  Alternative to steps 3-4: Acetyl-CoA + Malonyl-[acyl-carrier protein] => Acetoacetyl-[acp]. Acetyl-CoA + Malonyl-[acyl-carrier protein] <=> Acetoacetyl-[acp] + CoA + CO2 (R10707, EC 2.3.1.180). Catalysed by 3-oxoacyl-[acyl-carrier-protein] synthase III: BWD162_004920.

Further reactions:
  Hexadecanoyl-[acp] => 3-Oxostearoyl-[acp]. Hexadecanoyl-[acp] + Malonyl-[acyl-carrier protein] <=> 3-Oxostearoyl-[acp] + Acyl-carrier protein + CO2 (R07762, EC 2.3.1.179, 2.3.1.41). Catalysed by 3-oxoacyl-[acyl-carrier-protein] synthase I: BWD162_000110; 3-oxoacyl-[acyl-carrier-protein] synthase II: BWD162_003470, BWD162_004730, BWD162_004740.
  3-Oxostearoyl-[acp] => (3R)-3-Hydroxyoctadecanoyl-[acyl-carrier protein]. 3-Oxostearoyl-[acp] + NADPH + H+ <=> (3R)-3-Hydroxyoctadecanoyl-[acyl-carrier protein] + NADP+ (R07763, EC 1.1.1.100). Catalysed by 3-oxoacyl-[acyl-carrier protein] reductase: BWD162_003450.
  (3R)-3-Hydroxyoctadecanoyl-[acyl-carrier protein] => (2E)-Octadecenoyl-[acp]. (3R)-3-Hydroxyoctadecanoyl-[acyl-carrier protein] <=> (2E)-Octadecenoyl-[acp] + H2O (R07764, EC 2.3.1.-, 4.2.1.-). Catalysed by 3-hydroxyacyl-[acyl-carrier-protein] dehydratase: BWD162_004400.
  (2E)-Octadecenoyl-[acp] => Octadecanoyl-[acyl-carrier protein]. (2E)-Octadecenoyl-[acp] + NADH + H+ <=> Octadecanoyl-[acyl-carrier protein] + NAD+ (R07765, EC 1.3.1.9). Catalysed by enoyl-[acyl-carrier protein] reductase I: BWD162_000090, BWD162_002470.

Modules complete in this genome:
  Fatty acid biosynthesis, initiation (M00082)
  Fatty acid biosynthesis, elongation (M00083)
